One subsystem of iCTH741 (maranasgroup/iCTH669), a genome-scale metabolic model of an organism or community that the file does not name: 5 reactions and 7 genes.
The model file names no subsystems; reactions are grouped by the subsystem or pathway that their identifiers have in BiGG, VMH, KEGG or MetaCyc, so a group may be only a fragment of its pathway.

1. Transketolase, EC 2.2.1.1
   Glyceraldehyde3 phosphate c + Sedoheptulose7 phosphate c <=> ribose 5 phosphate c + D Xylulose5 phosphate c  (cytosol)
   Genes: CLO1313_RS00385_CDS_1 [CLO1313_RS00385] or CLO1313_RS00390_CDS_1 [CLO1313_RS00390] or CLO1313_RS01525_CDS_1 [CLO1313_RS01525] or CLO1313_RS01530_CDS_1 [CLO1313_RS01530]

2. Ribose-5-phosphate isomerase, EC 5.3.1.6
   ribose 5 phosphate c <=> D Ribulose5 phosphate c  (cytosol)
   Genes: CLO1313_RS00950_CDS_1 [CLO1313_RS00950]

3. Ribulose 5-phosphate 3-epimerase, EC 5.1.3.1
   D Ribulose5 phosphate c <=> D Xylulose5 phosphate c  (cytosol)
   Genes: CLO1313_RS08390_CDS_1 [CLO1313_RS08390]

4. Transketolase, EC 2.2.1.1
   D fructose 6 phosphate c + Glyceraldehyde3 phosphate c <=> D Erythrose4 phosphate c + D Xylulose5 phosphate c  (cytosol)
   Genes: CLO1313_RS00385_CDS_1 [CLO1313_RS00385] or CLO1313_RS00390_CDS_1 [CLO1313_RS00390] or CLO1313_RS01525_CDS_1 [CLO1313_RS01525] or CLO1313_RS01530_CDS_1 [CLO1313_RS01530]

5. Sedoheptulose 1,7-bisphosphate D-glyceraldehyde-3-phosphate-lyase, EC 4.1.2.13
   Sedoheptulose 1 7 bisphosphate c <=> Glycerone phosphate c + D Erythrose4 phosphate c  (cytosol)
   Genes: CLO1313_RS09480_CDS_1 [CLO1313_RS09480]

Subsystem: Pentose phosphate pathway